halo_metacycmodel_80 (Halo-GEM): UDP-N-acetylmuramoyl-pentapeptide biosynthesis II (lysine-containing)
Organism: an organism that the file does not name
6 reactions and 6 genes.

reaction | equation | compartment | EC | gene rule | PMID
GLUTRACE-RXN: glutamate racemase | L-glutamate <=> D-glutamate | system | 5.1.1.3 | g3090 | -
UDP-NACMURALA-GLU-LIG-RXN: UDP-N-acetylmuramoylalanine--D-glutamate ligase;UDP-N-acetylmuramoyl-L-alaninemdashD-glutamate ligase | ATP + UDP-N-acetyl-alpha-D-muramoyl-L-alanine + D-glutamate => ADP + H+ + phosphate + UDP-N-acetyl-alpha-D-muramoyl-L-alanyl-D-glutamate | system | 6.3.2.9 | g0357 | -
DALADALALIG-RXN: D-alanine-D-alanine ligase;D-alaninemdashD-alanine ligase;D-alanine--D-alanine ligase;D-alanine:D-alanine ligase | ATP + 2 D-alanine => ADP + D-alanyl-D-alanine + H+ + phosphate | system | 6.3.2.4 | g0353 | -
UDPNACETYLGLUCOSAMENOLPYRTRANS-RXN: UDP-N-acetylglucosamine 1-carboxyvinyltransferase;UDP-N-acetylglucosamine enolpyruvyl transferase | phosphoenolpyruvate + UDP-N-acetyl-alpha-D-glucosamine => phosphate + UDP-N-acetyl-alpha-D-glucosamine-enolpyruvate | system | 2.5.1.7 | g0383 | -
UDPNACETYLMURAMATEDEHYDROG-RXN: UDP-N-acetylenolpyruvylglucosamine reductase;UDP-N-acetylenolpyruvoylglucosamine reductase | NADPH + H+ + UDP-N-acetyl-alpha-D-glucosamine-enolpyruvate => NADP+ + UDP-N-acetyl-alpha-D-muramate | system | 1.3.1.98 | g0332 | -
UDP-NACMUR-ALA-LIG-RXN: UDP-N-acetylmuramatemdashL-alanine ligase;UDP-N-acetylmuramate--L-alanine ligase;UDP-N-acetylmuramoyl--L-alanine ligase | ATP + L-alanine + UDP-N-acetyl-alpha-D-muramate => ADP + UDP-N-acetyl-alpha-D-muramoyl-L-alanine + H+ + phosphate | system | 6.3.2.8 | g0354 | -